Purine catabolism in Enterococcus faecalis TX2141
Subsystem of AGORA2 Enterococcus faecalis TX2141, a genome-scale metabolic model of Enterococcus faecalis TX2141, version 2.01. It holds 23 reactions and 30 genes.

1. 5aizc decarboxylase, EC 4.1.1.21
   5-amino-1-(5-phospho-D-ribosyl)imidazole-4-carboxylate + proton → 5-amino-1-(5-phospho-D-ribosyl)imidazole + Carbon dioxide  (cytosol)
   Genes: ((HMPREF9495_RS09690 or HMPREF9495_RS03750) and HMPREF9495_RS09695) or (HMPREF9495_RS09690 or HMPREF9495_RS03750) or HMPREF9495_RS09695 or WP_002355450.1

2. 5-Hydroxyisourate amidohydrolase
   5-Hydroxyisourate + Water ⇌ 5-Hydroxy-2-oxo-4-ureido-2,5-dihydro-1H-imidazole-5-carboxylate + proton  (cytosol)
   Genes: HMPREF9495_RS09355 or WP_002364044.1

3. 2-oxo-4-hydroxy-4-carboxy-5-ureidoimidazoline decarboxylase, EC 4.1.1.97
   5-Hydroxy-2-oxo-4-ureido-2,5-dihydro-1H-imidazole-5-carboxylate + proton → Allantoin + Carbon dioxide  (cytosol)
   Genes: WP_002388895.1

4. allantoinase, EC 3.5.2.5
   Allantoin + Water → allantoate + proton  (cytosol)
   Genes: HMPREF9495_RS05075

5. Adenosine Deaminase, EC 3.5.4.4
   Adenosine + Water + proton → Inosine + Ammonium  (cytosol)
   Genes: WP_002356163.1 or HMPREF9495_RS17885

6. Purine-Nucleoside Phosphorylase (Inosine), EC 2.4.2.1, 2.4.2.15
   Inosine + hydrogenphosphate ⇌ Hypoxanthine + alpha-D-Ribose 1-phosphate  (cytosol)
   Genes: (HMPREF9495_RS17820 or HMPREF9495_RS17825) or (WP_002359338.1 or WP_002356180.1)

7. Purine-Nucleoside Phosphorylase (Deoxyinosine), EC 2.4.2.1, 2.4.2.4
   Deoxyinosine + hydrogenphosphate ⇌ 2-Deoxy-D-ribose 1-phosphate + Hypoxanthine  (cytosol)
   Genes: (HMPREF9495_RS17825 or HMPREF9495_RS17820) or (WP_002359338.1 or WP_002356180.1)

8. Purine-Nucleoside Phosphorylase (Deoxyadenosine), EC 2.4.2.1
   2-deoxyadenosine + hydrogenphosphate ⇌ 2-Deoxy-D-ribose 1-phosphate + Adenine  (cytosol)
   Genes: (HMPREF9495_RS17825 or HMPREF9495_RS17820) or (WP_002359338.1 or WP_002356180.1)

9. Purine-Nucleoside Phosphorylase (Deoxyguanosine), EC 2.4.2.1, 2.4.2.4
   Deoxyguanosine + hydrogenphosphate ⇌ 2-Deoxy-D-ribose 1-phosphate + Guanine  (cytosol)
   Genes: (HMPREF9495_RS17825 or HMPREF9495_RS17820) or (WP_002356180.1 or WP_002359338.1)

10. Guanine Deaminase, EC 3.5.4.3
   Guanine + Water + proton → Ammonium + Xanthine  (cytosol)
   Genes: WP_002411108.1 or (HMPREF9495_RS17885 or WP_002356163.1)

11. Xanthine hydrolysis
   Water + Xanthine ⇌ 5-Ureido-4-imidazole carboxylate + proton  (cytosol)
   Genes: HMPREF9495_RS05140

12. 5-Ureido-4-imidazole carboxylate hydrolase
   5-Ureido-4-imidazole carboxylate + Water + 2 proton ⇌ 4-Amino-5-imidazolecarboxylic acid + Carbon dioxide + Ammonium  (cytosol)
   Genes: WP_002389693.1 or HMPREF9495_RS07965

13. xanthine phosphoribosyltransferase, EC 2.4.2.22, 2.4.2.8
   5-Phospho-alpha-D-ribose 1-diphosphate + Xanthine → Diphosphate + Xanthosine 5-phosphate  (cytosol)
   Genes: (WP_002356260.1 or HMPREF9495_RS07735) or (HMPREF9495_RS03735 or WP_002356804.1)

14. Xanthine:NAD+ Oxidoreductase, EC 1.17.1.4
   Water + Nicotinamide adenine dinucleotide + Xanthine → proton + Nicotinamide adenine dinucleotide - reduced + Urate  (cytosol)
   Genes: HMPREF9495_RS15690 and unknown gene and HMPREF9495_RS15690

15. Urate-3-ribonucleoside:orthophosphate D-ribosyltransferase
   hydrogenphosphate + Urate-3-ribonucleoside ⇌ alpha-D-Ribose 1-phosphate + Urate  (cytosol)
   Genes: HMPREF9495_RS17875 or WP_002356165.1

16. Purine nucleoside:orthophosphate ribosyltransferase
   Nebularine + hydrogenphosphate ⇌ Purine + alpha-D-Ribose 1-phosphate  (cytosol)
   Genes: WP_002359338.1 or WP_002356180.1

17. Purine-Nucleoside Phosphorylase (Guanosine), EC 2.4.2.1, 2.4.2.15
   Guanosine + hydrogenphosphate ⇌ Guanine + alpha-D-Ribose 1-phosphate  (cytosol)
   Genes: (HMPREF9495_RS17825 or HMPREF9495_RS17820) or (WP_002356180.1 or WP_002359338.1)

18. adenosine hydrolase, EC 3.2.2.8
   Adenosine + Water → Adenine + D-ribose  (cytosol)
   Genes: WP_002376589.1 or HMPREF9495_RS16635

19. N-Formiminoglycine hydroxylase
   N-Formimidoylglycine ⇌ 4-Imidazolone + Water + proton  (cytosol)
   Genes: HMPREF9495_RS05140

20. 5-Nucleotidase (IMP), EC 3.1.3.5, 3.1.3.99
   Water + IMP → Inosine + hydrogenphosphate  (cytosol)
   Genes: WP_002411004.1 or HMPREF9495_RS18180

21. Ureidoglycine aminohydrolase, EC 3.5.3.26
   Water + Ureidoglycine ⇌ Ammonium + (-)-Ureidoglycolate  (cytosol)
   Genes: WP_002389693.1 or HMPREF9495_RS07965

22. ureidoglycolate dehydrogenase, EC 1.1.1.154
   Nicotinamide adenine dinucleotide + (-)-Ureidoglycolate → proton + Nicotinamide adenine dinucleotide - reduced + Oxalureate  (cytosol)
   Genes: WP_002413499.1 or WP_002413499.1

23. (S)-urdglyc[c]:nad[c]P+ oxidoreductase, EC 1.1.1.154
   Nicotinamide adenine dinucleotide phosphate + (-)-Ureidoglycolate ⇌ proton + Nicotinamide adenine dinucleotide phosphate - reduced + Oxalureate  (cytosol)
   Genes: WP_002413499.1 or WP_002413499.1